Pathway: Biosynthesis of amino acids - Microbacterium plantarum
KEGG pathway mpln01230
Organism: Microbacterium plantarum (Prokaryotes > Bacteria > Actinomycetota > Microbacterium)
Derived from the reference map by orthology, which does not show that the pathway is active here.
Only part of this genome's gene assignments is listed here.
Class: Pathway map

Valine/isoleucine biosynthesis, pyruvate => valine / 2-oxobutanoate => isoleucine (module M00019, complete in this genome)
1) Pyruvate => (S)-2-Acetolactate. (S)-2-Acetolactate + CO2 <=> 2 Pyruvate (R00226, EC 2.2.1.6). Catalysed by acetolactate synthase I/II/III large subunit: VC184_02970, VC184_06740; acetolactate synthase I/III small subunit: ilvN (VC184_06745).
2) (S)-2-Acetolactate <=> 3-Hydroxy-3-methyl-2-oxobutanoic acid (R05071, EC 1.1.1.86). Catalysed by ketol-acid reductoisomerase: ilvC (VC184_06750).
3) 3-Hydroxy-3-methyl-2-oxobutanoic acid => (R)-2,3-Dihydroxy-3-methylbutanoate. (R)-2,3-Dihydroxy-3-methylbutanoate + NADP+ <=> 3-Hydroxy-3-methyl-2-oxobutanoic acid + NADPH + H+ (R04440, EC 1.1.1.86). Catalysed by ketol-acid reductoisomerase: ilvC.
* Alternative to steps 2-3: (S)-2-Acetolactate => (R)-2,3-Dihydroxy-3-methylbutanoate. (R)-2,3-Dihydroxy-3-methylbutanoate + NADP+ <=> (S)-2-Acetolactate + NADPH + H+ (R04439, EC 1.1.1.86). Catalysed by ketol-acid reductoisomerase: ilvC.
4) (R)-2,3-Dihydroxy-3-methylbutanoate => 3-Methyl-2-oxobutanoic acid. (R)-2,3-Dihydroxy-3-methylbutanoate <=> 3-Methyl-2-oxobutanoic acid + H2O (R04441, EC 4.2.1.9). Catalysed by dihydroxy-acid dehydratase: ilvD (VC184_06735).
5) 3-Methyl-2-oxobutanoic acid <=> L-Valine. L-Valine + 2-Oxoglutarate <=> 3-Methyl-2-oxobutanoic acid + L-Glutamate (R01214, EC 2.6.1.42). Catalysed by branched-chain amino acid aminotransferase: VC184_06790.
6) New starting compound: 2-Oxobutanoate => (S)-2-Aceto-2-hydroxybutanoate. Pyruvate + 2-Oxobutanoate <=> (S)-2-Aceto-2-hydroxybutanoate + CO2 (R08648, EC 2.2.1.6). Catalysed by acetolactate synthase I/II/III large subunit: VC184_02970, VC184_06740; acetolactate synthase I/III small subunit: ilvN.
7) (S)-2-Aceto-2-hydroxybutanoate <=> (R)-3-Hydroxy-3-methyl-2-oxopentanoate (R05069, EC 1.1.1.86). Catalysed by ketol-acid reductoisomerase: ilvC.
8) (R)-3-Hydroxy-3-methyl-2-oxopentanoate => (R)-2,3-Dihydroxy-3-methylpentanoate. (R)-2,3-Dihydroxy-3-methylpentanoate + NADP+ <=> (R)-3-Hydroxy-3-methyl-2-oxopentanoate + NADPH + H+ (R05068, EC 1.1.1.86). Catalysed by ketol-acid reductoisomerase: ilvC.
9) (R)-2,3-Dihydroxy-3-methylpentanoate => (S)-3-Methyl-2-oxopentanoic acid. (R)-2,3-Dihydroxy-3-methylpentanoate <=> (S)-3-Methyl-2-oxopentanoic acid + H2O (R05070, EC 4.2.1.9). Catalysed by dihydroxy-acid dehydratase: ilvD.
10) (S)-3-Methyl-2-oxopentanoic acid <=> L-Isoleucine. L-Isoleucine + 2-Oxoglutarate <=> (S)-3-Methyl-2-oxopentanoic acid + L-Glutamate (R02199, EC 2.6.1.42). Catalysed by branched-chain amino acid aminotransferase: VC184_06790.

Lysine biosynthesis, succinyl-DAP pathway, aspartate => lysine (module M00016, complete in this genome)
1) L-Aspartate => 4-Phospho-L-aspartate. ATP + L-Aspartate <=> ADP + 4-Phospho-L-aspartate (R00480, EC 2.7.2.4). Catalysed by aspartate kinase: VC184_10795.
2) 4-Phospho-L-aspartate => L-Aspartate 4-semialdehyde. L-Aspartate 4-semialdehyde + Orthophosphate + NADP+ <=> 4-Phospho-L-aspartate + NADPH + H+ (R02291, EC 1.2.1.11). Catalysed by aspartate-semialdehyde dehydrogenase: VC184_10775.
3) L-Aspartate 4-semialdehyde => (2S,4S)-4-Hydroxy-2,3,4,5-tetrahydrodipicolinate. L-Aspartate 4-semialdehyde + Pyruvate <=> (2S,4S)-4-Hydroxy-2,3,4,5-tetrahydrodipicolinate + H2O (R10147, EC 4.3.3.7). Catalysed by 4-hydroxy-tetrahydrodipicolinate synthase: dapA (VC184_04760).
4) (2S,4S)-4-Hydroxy-2,3,4,5-tetrahydrodipicolinate => 2,3,4,5-Tetrahydrodipicolinate. 2,3,4,5-Tetrahydrodipicolinate + NAD+ + H2O <=> (2S,4S)-4-Hydroxy-2,3,4,5-tetrahydrodipicolinate + NADH + H+ (R04198, EC 1.17.1.8). Catalysed by 4-hydroxy-tetrahydrodipicolinate reductase: dapB (VC184_04720). Alternatively: 2,3,4,5-Tetrahydrodipicolinate + NADP+ + H2O <=> (2S,4S)-4-Hydroxy-2,3,4,5-tetrahydrodipicolinate + NADPH + H+ (R04199, EC 1.17.1.8). Catalysed by 4-hydroxy-tetrahydrodipicolinate reductase: dapB.
5) 2,3,4,5-Tetrahydrodipicolinate => N-Succinyl-2-L-amino-6-oxoheptanedioate. Succinyl-CoA + 2,3,4,5-Tetrahydrodipicolinate + H2O <=> CoA + N-Succinyl-2-L-amino-6-oxoheptanedioate (R04365, EC 2.3.1.117). Catalysed by 2,3,4,5-tetrahydropyridine-2,6-dicarboxylate N-succinyltransferase: dapD (VC184_08295).
6) N-Succinyl-2-L-amino-6-oxoheptanedioate => N-Succinyl-LL-2,6-diaminoheptanedioate. N-Succinyl-LL-2,6-diaminoheptanedioate + 2-Oxoglutarate <=> N-Succinyl-2-L-amino-6-oxoheptanedioate + L-Glutamate (R04475, EC 2.6.1.17). Catalysed by acetylornithine/N-succinyldiaminopimelate aminotransferase: VC184_05005; N-succinyldiaminopimelate aminotransferase: VC184_06445.
7) N-Succinyl-LL-2,6-diaminoheptanedioate => LL-2,6-Diaminoheptanedioate. N-Succinyl-LL-2,6-diaminoheptanedioate + H2O <=> Succinate + LL-2,6-Diaminoheptanedioate (R02734, EC 3.5.1.18). Catalysed by succinyl-diaminopimelate desuccinylase: dapE (VC184_08290).
8) LL-2,6-Diaminoheptanedioate <=> meso-2,6-Diaminoheptanedioate (R02735, EC 5.1.1.7). Catalysed by diaminopimelate epimerase: dapF (VC184_04845).
9) meso-2,6-Diaminoheptanedioate => L-Lysine. meso-2,6-Diaminoheptanedioate <=> L-Lysine + CO2 (R00451, EC 4.1.1.20). Catalysed by diaminopimelate decarboxylase: lysA (VC184_11195).

Methionine biosynthesis, aspartate => homoserine => methionine (module M00017, complete in this genome)
1) L-Aspartate => 4-Phospho-L-aspartate. Reaction R00480 (VC184_10795), as in step 1 of module M00016.
2) 4-Phospho-L-aspartate => L-Aspartate 4-semialdehyde. Reaction R02291 (VC184_10775), as in step 2 of module M00016.
3) L-Aspartate 4-semialdehyde => L-Homoserine. L-Homoserine + NAD+ <=> L-Aspartate 4-semialdehyde + NADH + H+ (R01773, EC 1.1.1.3). Catalysed by homoserine dehydrogenase: VC184_11190. Alternatively: L-Homoserine + NADP+ <=> L-Aspartate 4-semialdehyde + NADPH + H+ (R01775, EC 1.1.1.3). Catalysed by homoserine dehydrogenase: VC184_11190.
4) L-Homoserine => O-Succinyl-L-homoserine. Succinyl-CoA + L-Homoserine <=> CoA + O-Succinyl-L-homoserine (R01777, EC 2.3.1.46). Catalysed by homoserine O-acetyltransferase/O-succinyltransferase: VC184_11800.
5) O-Succinyl-L-homoserine => L-Cystathionine. O-Succinyl-L-homoserine + L-Cysteine <=> L-Cystathionine + Succinate (R03260, EC 2.5.1.48). Catalysed by cystathionine gamma-synthase: VC184_03090.
6) From the product of step 3: L-Homoserine => O-Phospho-L-homoserine. ATP + L-Homoserine <=> ADP + O-Phospho-L-homoserine (R01771, EC 2.7.1.39). Catalysed by homoserine kinase: thrB (VC184_11180).
7) O-Phospho-L-homoserine => L-Cystathionine. Reaction R13363.
8) L-Cystathionine => L-Homocysteine. L-Cystathionine + H2O <=> L-Homocysteine + Ammonia + Pyruvate (R01286, EC 4.4.1.13). Catalysed by cysteine-S-conjugate beta-lyase: VC184_05740.
9) L-Homocysteine => L-Methionine. 5-Methyltetrahydropteroyltri-L-glutamate + L-Homocysteine <=> Tetrahydropteroyltri-L-glutamate + L-Methionine (R04405, EC 2.1.1.14). Catalysed by 5-methyltetrahydropteroyltriglutamate--homocysteine methyltransferase: VC184_06550.

Histidine biosynthesis, PRPP => histidine (module M00026, complete in this genome)
1) 5-Phospho-alpha-D-ribose 1-diphosphate => 1-(5-Phospho-D-ribosyl)-ATP. 1-(5-Phospho-D-ribosyl)-ATP + Diphosphate <=> ATP + 5-Phospho-alpha-D-ribose 1-diphosphate (R01071, EC 2.4.2.17). Catalysed by ATP phosphoribosyltransferase: hisG (VC184_08055).
2) 1-(5-Phospho-D-ribosyl)-ATP => Phosphoribosyl-AMP. 1-(5-Phospho-D-ribosyl)-ATP + H2O <=> Phosphoribosyl-AMP + Diphosphate (R04035, EC 3.6.1.31). Catalysed by phosphoribosyl-ATP pyrophosphohydrolase: VC184_08060.
3) Phosphoribosyl-AMP => 5-(5-Phospho-D-ribosylaminoformimino)-1-(5-phosphoribosyl)-imidazole-4-carboxamide. Phosphoribosyl-AMP + H2O <=> 5-(5-Phospho-D-ribosylaminoformimino)-1-(5-phosphoribosyl)-imidazole-4-carboxamide (R04037, EC 3.5.4.19). Catalysed by phosphoribosyl-AMP cyclohydrolase: hisI (VC184_08045).
4) 5-(5-Phospho-D-ribosylaminoformimino)-1-(5-phosphoribosyl)-imidazole-4-carboxamide <=> N-(5'-Phospho-D-1'-ribulosylformimino)-5-amino-1-(5''-phospho-D-ribosyl)-4-imidazolecarboxamide (R04640, EC 5.3.1.16). Catalysed by phosphoribosyl isomerase A: priA (VC184_04890).
5) N-(5'-Phospho-D-1'-ribulosylformimino)-5-amino-1-(5''-phospho-D-ribosyl)-4-imidazolecarboxamide => D-erythro-1-(Imidazol-4-yl)glycerol 3-phosphate. N-(5'-Phospho-D-1'-ribulosylformimino)-5-amino-1-(5''-phospho-D-ribosyl)-4-imidazolecarboxamide + L-Glutamine <=> D-erythro-1-(Imidazol-4-yl)glycerol 3-phosphate + 1-(5'-Phosphoribosyl)-5-amino-4-imidazolecarboxamide + L-Glutamate (R04558, EC 4.3.2.10). Catalysed by imidazole glycerol-phosphate synthase subunit HisF: hisF (VC184_08050); imidazole glycerol-phosphate synthase subunit HisH: hisH (VC184_04885).
6) D-erythro-1-(Imidazol-4-yl)glycerol 3-phosphate => 3-(Imidazol-4-yl)-2-oxopropyl phosphate. D-erythro-1-(Imidazol-4-yl)glycerol 3-phosphate <=> 3-(Imidazol-4-yl)-2-oxopropyl phosphate + H2O (R03457, EC 4.2.1.19). Catalysed by imidazoleglycerol-phosphate dehydratase: hisB (VC184_04880).
7) 3-(Imidazol-4-yl)-2-oxopropyl phosphate => L-Histidinol phosphate. L-Histidinol phosphate + 2-Oxoglutarate <=> 3-(Imidazol-4-yl)-2-oxopropyl phosphate + L-Glutamate (R03243, EC 2.6.1.9). Catalysed by histidinol-phosphate aminotransferase: VC184_04875, VC184_15855.
8) L-Histidinol phosphate => L-Histidinol. L-Histidinol phosphate + H2O <=> L-Histidinol + Orthophosphate (R03013, EC 3.1.3.15). Catalysed by histidinol-phosphatase: VC184_06700.
9) L-Histidinol => L-Histidinal. L-Histidinol + NAD+ <=> L-Histidinal + NADH + H+ (R03012, EC 1.1.1.23). Catalysed by histidinol dehydrogenase: hisD (VC184_05475).
10) L-Histidinal => L-Histidine. L-Histidinal + H2O + NAD+ <=> L-Histidine + NADH + H+ (R01163, EC 1.1.1.23). Catalysed by histidinol dehydrogenase: hisD.

Glycolysis, core module involving three-carbon compounds (module M00002, complete in this genome)
1) Glycerone phosphate <=> D-Glyceraldehyde 3-phosphate. D-Glyceraldehyde 3-phosphate <=> Glycerone phosphate (R01015, EC 5.3.1.1). Catalysed by triosephosphate isomerase (TIM): VC184_01035, tpiA (VC184_05655).
2) D-Glyceraldehyde 3-phosphate <=> 3-Phospho-D-glyceroyl phosphate. D-Glyceraldehyde 3-phosphate + Orthophosphate + NAD+ <=> 3-Phospho-D-glyceroyl phosphate + NADH + H+ (R01061, EC 1.2.1.12). Catalysed by glyceraldehyde 3-phosphate dehydrogenase (phosphorylating): gap (VC184_05645).
3) 3-Phospho-D-glyceroyl phosphate <=> 3-Phospho-D-glycerate. ATP + 3-Phospho-D-glycerate <=> ADP + 3-Phospho-D-glyceroyl phosphate (R01512, EC 2.7.2.3). Catalysed by phosphoglycerate kinase: VC184_05650.
4) 3-Phospho-D-glycerate <=> 2-Phospho-D-glycerate. 2-Phospho-D-glycerate <=> 3-Phospho-D-glycerate (R01518, EC 5.4.2.11). Catalysed by 2,3-bisphosphoglycerate-dependent phosphoglycerate mutase: VC184_10295.
5) 2-Phospho-D-glycerate <=> Phosphoenolpyruvate. 2-Phospho-D-glycerate <=> Phosphoenolpyruvate + H2O (R00658, EC 4.2.1.11). Catalysed by enolase 1/2/3: eno (VC184_08680).
6) Phosphoenolpyruvate => Pyruvate. ATP + Pyruvate <=> ADP + Phosphoenolpyruvate (R00200, EC 2.7.1.40). Catalysed by pyruvate kinase: pyk (VC184_08000).

Ornithine biosynthesis, glutamate => ornithine (module M00028, complete in this genome)
1) L-Glutamate => N-Acetyl-L-glutamate. Acetyl-CoA + L-Glutamate <=> CoA + N-Acetyl-L-glutamate (R00259, EC 2.3.1.1). Catalysed by amino-acid N-acetyltransferase: VC184_15275; glutamate N-acetyltransferase / amino-acid N-acetyltransferase: argJ (VC184_04995).
2) N-Acetyl-L-glutamate => N-Acetyl-L-glutamate 5-phosphate. ATP + N-Acetyl-L-glutamate <=> ADP + N-Acetyl-L-glutamate 5-phosphate (R02649, EC 2.7.2.8). Catalysed by acetylglutamate kinase: argB (VC184_05000).
3) N-Acetyl-L-glutamate 5-phosphate => N-Acetyl-L-glutamate 5-semialdehyde. N-Acetyl-L-glutamate 5-semialdehyde + Orthophosphate + NADP+ <=> N-Acetyl-L-glutamate 5-phosphate + NADPH + H+ (R03443, EC 1.2.1.38). Catalysed by N-acetyl-gamma-glutamyl-phosphate reductase: argC (VC184_04990).
4) N-Acetyl-L-glutamate 5-semialdehyde => N-Acetylornithine. N-Acetylornithine + 2-Oxoglutarate <=> N-Acetyl-L-glutamate 5-semialdehyde + L-Glutamate (R02283, EC 2.6.1.11). Catalysed by acetylornithine/N-succinyldiaminopimelate aminotransferase: VC184_05005.
5) N-Acetylornithine => L-Ornithine. N-Acetylornithine + L-Glutamate <=> L-Ornithine + N-Acetyl-L-glutamate (R02282, EC 2.3.1.35). Catalysed by glutamate N-acetyltransferase / amino-acid N-acetyltransferase: argJ.

Pentose phosphate pathway, non-oxidative phase, fructose-6P => ribose-5P (module M00007, complete in this genome)
1) D-Fructose 6-phosphate + D-Glyceraldehyde 3-phosphate <=> D-Erythrose 4-phosphate + D-Xylulose 5-phosphate (R01067, EC 2.2.1.1). Catalysed by transketolase: tkt (VC184_05695), tkt (VC184_10545), VC184_14170.
2) D-Erythrose 4-phosphate + D-Fructose 6-phosphate <=> Sedoheptulose 7-phosphate + D-Glyceraldehyde 3-phosphate. Sedoheptulose 7-phosphate + D-Glyceraldehyde 3-phosphate <=> D-Erythrose 4-phosphate + D-Fructose 6-phosphate (R08575, EC 2.2.1.2). Catalysed by transaldolase: tal (VC184_05690).
3) Sedoheptulose 7-phosphate + D-Glyceraldehyde 3-phosphate <=> D-Ribose 5-phosphate + D-Xylulose 5-phosphate (R01641, EC 2.2.1.1). Catalysed by transketolase: tkt, VC184_14170.
4) D-Xylulose 5-phosphate <=> D-Ribulose 5-phosphate. D-Ribulose 5-phosphate <=> D-Xylulose 5-phosphate (R01529, EC 5.1.3.1). Catalysed by ribulose-phosphate 3-epimerase: rpe (VC184_08065).
5) D-Ribulose 5-phosphate <=> D-Ribose 5-phosphate. D-Ribose 5-phosphate <=> D-Ribulose 5-phosphate (R01056, EC 5.3.1.6). Catalysed by ribose 5-phosphate isomerase B: VC184_01040, VC184_07425.

Formaldehyde assimilation, ribulose monophosphate pathway (module M00345, complete in this genome)
1) D-Ribulose 5-phosphate + Formaldehyde <=> D-arabino-Hex-3-ulose 6-phosphate (R05338, EC 4.1.2.43). Catalysed by 3-hexulose-6-phosphate synthase: hxlA (VC184_14665).
2) D-arabino-Hex-3-ulose 6-phosphate <=> D-Fructose 6-phosphate (R05339, EC 5.3.1.27). Catalysed by 6-phospho-3-hexuloisomerase: hxlB (VC184_14670).
3) D-Fructose 6-phosphate <=> D-Fructose 1,6-bisphosphate. ATP + D-Fructose 6-phosphate <=> ADP + D-Fructose 1,6-bisphosphate (R00756, EC 2.7.1.11). Catalysed by ATP-dependent phosphofructokinase / diphosphate-dependent phosphofructokinase: VC184_10805.
4) D-Fructose 1,6-bisphosphate <=> D-Glyceraldehyde 3-phosphate. D-Fructose 1,6-bisphosphate <=> Glycerone phosphate + D-Glyceraldehyde 3-phosphate (R01068, EC 4.1.2.13). Catalysed by fructose-bisphosphate aldolase, class II: fbaA (VC184_08550).

Serine biosynthesis, glycerate-3P => serine (module M00020, complete in this genome)
1) 3-Phospho-D-glycerate <=> 3-Phosphonooxypyruvate. 3-Phospho-D-glycerate + NAD+ <=> 3-Phosphonooxypyruvate + NADH + H+ (R01513, EC 1.1.1.95). Catalysed by D-3-phosphoglycerate dehydrogenase / 2-oxoglutarate reductase: serA (VC184_06770).
2) 3-Phosphonooxypyruvate <=> O-Phospho-L-serine. O-Phospho-L-serine + 2-Oxoglutarate <=> 3-Phosphonooxypyruvate + L-Glutamate (R04173, EC 2.6.1.52). Catalysed by phosphoserine aminotransferase: serC (VC184_10055).
3) O-Phospho-L-serine => L-Serine. O-Phospho-L-serine + H2O <=> L-Serine + Orthophosphate (R00582, EC 3.1.3.3). Catalysed by phosphoserine phosphatase: serB (VC184_05805).

Citrate cycle, first carbon oxidation, oxaloacetate => 2-oxoglutarate (module M00010, complete in this genome)
1) Oxaloacetate + Acetyl-CoA => Citrate. Citrate + CoA <=> Acetyl-CoA + H2O + Oxaloacetate (R00351, EC 2.3.3.5). Catalysed by 2-methylcitrate synthase: VC184_02225.
2) Citrate => Isocitrate. Citrate <=> cis-Aconitate + H2O (R01325, EC 4.2.1.3). Catalysed by aconitate hydratase A / 2-methylisocitrate dehydratase: acnA (VC184_06120). Then: Isocitrate <=> cis-Aconitate + H2O (R01900, EC 4.2.1.3). Catalysed by aconitate hydratase A / 2-methylisocitrate dehydratase: acnA. Alternatively: Citrate <=> Isocitrate (R01324, EC 4.2.1.3). Catalysed by aconitate hydratase A / 2-methylisocitrate dehydratase: acnA.
3) Isocitrate => 2-Oxoglutarate. Isocitrate + NADP+ <=> Oxalosuccinate + NADPH + H+ (R01899, EC 1.1.1.42). Catalysed by isocitrate dehydrogenase: VC184_12605. Then: Oxalosuccinate <=> 2-Oxoglutarate + CO2 (R00268, EC 1.1.1.42). Catalysed by isocitrate dehydrogenase: VC184_12605. Alternatively: Isocitrate + NADP+ <=> 2-Oxoglutarate + CO2 + NADPH + H+ (R00267, EC 1.1.1.42). Catalysed by isocitrate dehydrogenase: VC184_12605.

Proline biosynthesis, glutamate => proline (module M00015, complete in this genome)
1) L-Glutamate => L-Glutamyl 5-phosphate. ATP + L-Glutamate <=> ADP + L-Glutamyl 5-phosphate (R00239, EC 2.7.2.11). Catalysed by glutamate 5-kinase: proB (VC184_07595).
2) L-Glutamyl 5-phosphate => L-Glutamate 5-semialdehyde. L-Glutamate 5-semialdehyde + Orthophosphate + NADP+ <=> L-Glutamyl 5-phosphate + NADPH + H+ (R03313, EC 1.2.1.41). Catalysed by glutamate-5-semialdehyde dehydrogenase: VC184_07600.
3) L-Glutamate 5-semialdehyde => (S)-1-Pyrroline-5-carboxylate. L-Glutamate 5-semialdehyde <=> (S)-1-Pyrroline-5-carboxylate + H2O (R03314). Non-enzymatic.
4) (S)-1-Pyrroline-5-carboxylate => L-Proline. L-Proline + NADP+ <=> (S)-1-Pyrroline-5-carboxylate + NADPH + H+ (R01251, EC 1.5.1.2). Catalysed by pyrroline-5-carboxylate reductase: proC (VC184_03465).

Arginine biosynthesis, ornithine => arginine (module M00844, complete in this genome)
1) Carbamoyl phosphate + L-Ornithine => L-Citrulline. Carbamoyl phosphate + L-Ornithine <=> Orthophosphate + L-Citrulline (R01398, EC 2.1.3.3). Catalysed by ornithine carbamoyltransferase: argF (VC184_05010).
2) L-Citrulline + L-Aspartate => N-(L-Arginino)succinate. ATP + L-Citrulline + L-Aspartate <=> AMP + Diphosphate + N-(L-Arginino)succinate (R01954, EC 6.3.4.5). Catalysed by argininosuccinate synthase: argG (VC184_00470).
3) N-(L-Arginino)succinate => L-Arginine + Fumarate. N-(L-Arginino)succinate <=> Fumarate + L-Arginine (R01086, EC 4.3.2.1). Catalysed by argininosuccinate lyase: argH (VC184_05020).

Cysteine biosynthesis, serine => cysteine (module M00021, complete in this genome)
1) L-Serine => O-Acetyl-L-serine. L-Serine + Acetyl-CoA <=> O-Acetyl-L-serine + CoA (R00586, EC 2.3.1.30). Catalysed by serine O-acetyltransferase: epsC (VC184_11165).
2) O-Acetyl-L-serine + Hydrogen sulfide => L-Cysteine. O-Acetyl-L-serine + Hydrogen sulfide <=> L-Cysteine + Acetate (R00897, EC 2.5.1.47). Catalysed by cysteine synthase: cysK (VC184_11160).

Shikimate pathway, phosphoenolpyruvate + erythrose-4P => chorismate (module M00022, partly present)
1) Phosphoenolpyruvate + D-Erythrose 4-phosphate => 2-Dehydro-3-deoxy-D-arabino-heptonate 7-phosphate. Phosphoenolpyruvate + D-Erythrose 4-phosphate + H2O <=> 2-Dehydro-3-deoxy-D-arabino-heptonate 7-phosphate + Orthophosphate (R01826, EC 2.5.1.54). Catalysed by 3-deoxy-7-phosphoheptulonate synthase: VC184_05335.
2) 2-Dehydro-3-deoxy-D-arabino-heptonate 7-phosphate => 3-Dehydroquinate. 2-Dehydro-3-deoxy-D-arabino-heptonate 7-phosphate <=> 3-Dehydroquinate + Orthophosphate (R03083, EC 4.2.3.4). Catalysed by 3-dehydroquinate synthase: aroB (VC184_06365).
3) 3-Dehydroquinate => 3-Dehydroshikimate. 3-Dehydroquinate <=> 3-Dehydroshikimate + H2O (R03084, EC 4.2.1.10). Catalysed by 3-dehydroquinate dehydratase II: aroQ (VC184_06370).
4) 3-Dehydroshikimate => Shikimate. Reaction R02413.
5) Shikimate => Shikimate 3-phosphate. ATP + Shikimate <=> ADP + Shikimate 3-phosphate (R02412, EC 2.7.1.71). Catalysed by shikimate kinase: VC184_06360.
6) Shikimate 3-phosphate => 5-O-(1-Carboxyvinyl)-3-phosphoshikimate. Phosphoenolpyruvate + Shikimate 3-phosphate <=> Orthophosphate + 5-O-(1-Carboxyvinyl)-3-phosphoshikimate (R03460, EC 2.5.1.19). Catalysed by 3-phosphoshikimate 1-carboxyvinyltransferase: aroA (VC184_11865).
7) 5-O-(1-Carboxyvinyl)-3-phosphoshikimate => Chorismate. 5-O-(1-Carboxyvinyl)-3-phosphoshikimate <=> Chorismate + Orthophosphate (R01714, EC 4.2.3.5). Catalysed by chorismate synthase: aroC (VC184_06355).

Tryptophan biosynthesis, chorismate => tryptophan (module M00023, partly present)
1) Chorismate => Anthranilate. Reaction R00985 or R00986.
2) Anthranilate => N-(5-Phospho-D-ribosyl)anthranilate. N-(5-Phospho-D-ribosyl)anthranilate + Diphosphate <=> Anthranilate + 5-Phospho-alpha-D-ribose 1-diphosphate (R01073, EC 2.4.2.18). Catalysed by anthranilate phosphoribosyltransferase: trpD (VC184_05545).
3) N-(5-Phospho-D-ribosyl)anthranilate <=> 1-(2-Carboxyphenylamino)-1-deoxy-D-ribulose 5-phosphate (R03509, EC 5.3.1.24). Catalysed by phosphoribosyl isomerase A: priA.
4) 1-(2-Carboxyphenylamino)-1-deoxy-D-ribulose 5-phosphate => Indoleglycerol phosphate. 1-(2-Carboxyphenylamino)-1-deoxy-D-ribulose 5-phosphate <=> Indoleglycerol phosphate + CO2 + H2O (R03508, EC 4.1.1.48). Catalysed by indole-3-glycerol phosphate synthase: trpC (VC184_08030).
5) Indoleglycerol phosphate => L-Tryptophan. L-Serine + Indoleglycerol phosphate <=> L-Tryptophan + D-Glyceraldehyde 3-phosphate + H2O (R02722, EC 4.2.1.20). Catalysed by tryptophan synthase alpha chain: trpA (VC184_08020); tryptophan synthase beta chain: trpB (VC184_08025).

Phenylalanine biosynthesis, chorismate => phenylpyruvate => phenylalanine (module M00024, partly present)
1) Chorismate <=> Prephenate (R01715, EC 5.4.99.5). Catalysed by chorismate mutase: VC184_00645.
2) Prephenate => Phenylpyruvate. Prephenate <=> Phenylpyruvate + H2O + CO2 (R01373, EC 4.2.1.51). Catalysed by prephenate dehydratase: pheA (VC184_02770).
3) Phenylpyruvate => L-Phenylalanine. L-Phenylalanine + 2-Oxoglutarate <=> Phenylpyruvate + L-Glutamate (R00694, EC 2.6.1.1, 2.6.1.9). Catalysed by aspartate aminotransferase: VC184_03820; histidinol-phosphate aminotransferase: VC184_04875, VC184_15855.

Tyrosine biosynthesis, chorismate => HPP => tyrosine (module M00025, partly present)
1) Chorismate => Prephenate. Reaction R01715 (VC184_00645), as in step 1 of module M00024.
2) Prephenate => 3-(4-Hydroxyphenyl)pyruvate. Prephenate + NAD+ <=> 3-(4-Hydroxyphenyl)pyruvate + CO2 + NADH + H+ (R01728, EC 1.3.1.12). Catalysed by prephenate dehydrogenase: VC184_13010.
3) 3-(4-Hydroxyphenyl)pyruvate => L-Tyrosine. L-Tyrosine + 2-Oxoglutarate <=> 3-(4-Hydroxyphenyl)pyruvate + L-Glutamate (R00734, EC 2.6.1.1, 2.6.1.9). Catalysed by aspartate aminotransferase: VC184_03820; histidinol-phosphate aminotransferase: VC184_04875, VC184_15855.

Isoleucine biosynthesis, pyruvate => 2-oxobutanoate (module M00535, partly present)
1) Pyruvate => (R)-2-Methylmalate. Reaction R07399.
2) (R)-2-Methylmalate => 2-Methylmaleate. (R)-2-Methylmalate <=> 2-Methylmaleate + H2O (R03896, EC 4.2.1.35). Catalysed by 3-isopropylmalate/(R)-2-methylmalate dehydratase large subunit: leuC (VC184_06915); 3-isopropylmalate/(R)-2-methylmalate dehydratase small subunit: leuD (VC184_06920).
3) 2-Methylmaleate => D-erythro-3-Methylmalate. 2-Methylmaleate + H2O <=> D-erythro-3-Methylmalate (R03898, EC 4.2.1.35). Catalysed by 3-isopropylmalate/(R)-2-methylmalate dehydratase large subunit: leuC; 3-isopropylmalate/(R)-2-methylmalate dehydratase small subunit: leuD.
4) D-erythro-3-Methylmalate => 2-Oxobutanoate. 2-Oxobutanoate + CO2 + NADH + H+ <=> D-erythro-3-Methylmalate + NAD+ (R00994, EC 1.1.1.85). Catalysed by 3-isopropylmalate dehydrogenase: VC184_06785.

Cysteine biosynthesis, methionine => cysteine (module M00609, partly present)
1) L-Methionine => S-Adenosyl-L-methionine. Orthophosphate + Diphosphate + S-Adenosyl-L-methionine <=> ATP + L-Methionine + H2O (R00177, EC 2.5.1.6). Catalysed by S-adenosylmethionine synthetase: metK (VC184_08085).
2) S-Adenosyl-L-methionine => S-Adenosyl-L-homocysteine. Reaction R10404.
3) S-Adenosyl-L-homocysteine => S-Ribosyl-L-homocysteine. S-Adenosyl-L-homocysteine + H2O <=> S-Ribosyl-L-homocysteine + Adenine (R00194, EC 3.2.2.9). Catalysed by adenosylhomocysteine nucleosidase: VC184_03425.
4) S-Ribosyl-L-homocysteine => L-Homocysteine. S-Ribosyl-L-homocysteine <=> (S)-4,5-Dihydroxypentane-2,3-dione + L-Homocysteine (R01291, EC 4.4.1.21). Catalysed by S-ribosylhomocysteine lyase: VC184_03225.
5) L-Homocysteine => L-Cystathionine. Reaction R10305.
6) L-Cystathionine => L-Cysteine. Reaction R01001.

Further reactions
* L-Threonine => 2-Oxobutanoate. L-Threonine <=> 2-Oxobutanoate + Ammonia (R00996, EC 4.3.1.19). Catalysed by threonine dehydratase: ilvA (VC184_08630).
* L-Arginine => L-Ornithine + Urea. L-Arginine + H2O <=> L-Ornithine + Urea (R00551, EC 3.5.3.1). Catalysed by arginase: VC184_11700.
* O-Phospho-L-homoserine => L-Threonine. O-Phospho-L-homoserine + H2O <=> L-Threonine + Orthophosphate (R01466, EC 4.2.3.1). Catalysed by threonine synthase: thrC (VC184_10790), thrC (VC184_11185).
* L-Arogenate => L-Phenylalanine. L-Arogenate <=> L-Phenylalanine + H2O + CO2 (R00691, EC 4.2.1.51). Catalysed by prephenate dehydratase: pheA.
* L-Serine + L-Homocysteine => L-Cystathionine. L-Serine + L-Homocysteine <=> L-Cystathionine + H2O (R01290, EC 4.2.1.22). Catalysed by cystathionine beta-synthase: VC184_03085.
* Pyruvate => Oxaloacetate. ATP + Pyruvate + HCO3- <=> ADP + Orthophosphate + Oxaloacetate (R00344, EC 6.4.1.1). Catalysed by pyruvate carboxylase: VC184_05305.
* 3-Methyl-2-oxobutanoic acid => alpha-Isopropylmalate. alpha-Isopropylmalate + CoA <=> Acetyl-CoA + 3-Methyl-2-oxobutanoic acid + H2O (R01213, EC 2.3.3.13). Catalysed by 2-isopropylmalate synthase: leuA (VC184_07770).
* alpha-Isopropylmalate => (2R,3S)-3-Isopropylmalate. (2R,3S)-3-Isopropylmalate <=> alpha-Isopropylmalate (R10170, EC 4.2.1.33). Catalysed by 3-isopropylmalate/(R)-2-methylmalate dehydratase large subunit: leuC; 3-isopropylmalate/(R)-2-methylmalate dehydratase small subunit: leuD.
* (2R,3S)-3-Isopropylmalate => 4-Methyl-2-oxopentanoate. (2R,3S)-3-Isopropylmalate + NAD+ <=> 4-Methyl-2-oxopentanoate + CO2 + NADH + H+ (R10052, EC 1.1.1.85). Catalysed by 3-isopropylmalate dehydrogenase: VC184_06785.
* L-Aspartate <=> Oxaloacetate. L-Aspartate + 2-Oxoglutarate <=> Oxaloacetate + L-Glutamate (R00355, EC 2.6.1.1). Catalysed by aspartate aminotransferase: VC184_03820.
* L-Glutamate => L-Glutamine. ATP + L-Glutamate + Ammonia <=> ADP + Orthophosphate + L-Glutamine (R00253, EC 6.3.1.2). Catalysed by glutamine synthetase: glnA (VC184_05975), glnA (VC184_06010).
* L-Glutamine => L-Glutamate. 2 L-Glutamate + NADP+ <=> L-Glutamine + 2-Oxoglutarate + NADPH + H+ (R00114, EC 1.4.1.13). Catalysed by glutamate synthase (NADPH) large chain: gltB (VC184_08010); glutamate synthase (NADPH) small chain: VC184_08005.
* L-Threonine <=> Glycine. L-Threonine <=> Glycine + Acetaldehyde (R00751, EC 4.1.2.48). Catalysed by threonine aldolase: VC184_14180.
* Glycine <=> L-Serine. 5,10-Methylenetetrahydrofolate + Glycine + H2O <=> Tetrahydrofolate + L-Serine (R00945, EC 2.1.2.1). Catalysed by glycine hydroxymethyltransferase: glyA (VC184_12535).
* L-Serine => Pyruvate. L-Serine <=> Pyruvate + Ammonia (R00220, EC 4.3.1.17, 4.3.1.19). Catalysed by L-serine dehydratase: VC184_03170; threonine dehydratase: ilvA.
* 2-Oxoglutarate <=> L-Glutamate. L-Alanine + 2-Oxoglutarate <=> Pyruvate + L-Glutamate (R00258, EC 2.6.1.2). Catalysed by alanine-synthesizing transaminase: VC184_11920.
* (S)-1-Pyrroline-5-carboxylate => L-Proline. L-Proline + NAD+ <=> (S)-1-Pyrroline-5-carboxylate + NADH + H+ (R01248, EC 1.5.1.2). Catalysed by pyrroline-5-carboxylate reductase: proC.
* O-Phospho-L-serine => L-Cysteine. O-Phospho-L-serine + Hydrogen sulfide <=> L-Cysteine + Orthophosphate (R07274, EC 2.5.1.47). Catalysed by cysteine synthase: cysK.
* L-Histidinol => L-Histidine. L-Histidinol + 2 NAD+ + H2O <=> L-Histidine + 2 NADH + 2 H+ (R01158, EC 1.1.1.23). Catalysed by histidinol dehydrogenase: hisD.
* L-Leucine <=> 4-Methyl-2-oxopentanoate. L-Leucine + 2-Oxoglutarate <=> 4-Methyl-2-oxopentanoate + L-Glutamate (R01090, EC 2.6.1.42). Catalysed by branched-chain amino acid aminotransferase: VC184_06790.

Modules complete in this genome
* Valine/isoleucine biosynthesis, pyruvate => valine / 2-oxobutanoate => isoleucine (M00019)
* Serine biosynthesis, glycerate-3P => serine (M00020)
* Cysteine biosynthesis, serine => cysteine (M00021)
* Histidine biosynthesis, PRPP => histidine (M00026)
* Ornithine biosynthesis, glutamate => ornithine (M00028)
* Formaldehyde assimilation, ribulose monophosphate pathway (M00345)
* Citrate cycle, first carbon oxidation, oxaloacetate => 2-oxoglutarate (M00010)
* Glycolysis, core module involving three-carbon compounds (M00002)
* Pentose phosphate pathway, non-oxidative phase, fructose-6P => ribose-5P (M00007)
* Proline biosynthesis, glutamate => proline (M00015)
* Lysine biosynthesis, succinyl-DAP pathway, aspartate => lysine (M00016)
* Methionine biosynthesis, aspartate => homoserine => methionine (M00017)
* Threonine biosynthesis, aspartate => homoserine => threonine (M00018)
* Isoleucine biosynthesis, threonine => 2-oxobutanoate => isoleucine (M00570)
* Leucine biosynthesis, 2-oxoisovalerate => 2-oxoisocaproate (M00432)
* Arginine biosynthesis, ornithine => arginine (M00844)
